W_La_Ca_iIA409_20Z (mkulyashov/20ZR_CS_GSM_model_mSystems): Exchange and demand reactions
Organism: an organism or community that the file does not name
22 reactions.

Boundary reactions, extracellular space, enters the system: methane.

Boundary reactions, extracellular space, both ways: oxygen; H2O; phosphate; sulfate; Fe2+; Ca+2; Mg2+; copper; nitrate.

Boundary reactions, extracellular space, closed by default: methanol; ethane.

Boundary reactions, periplasm, closed by default: ethanol.

Boundary reactions, cytosol, both ways: H+; adenosylcobinamide-GDP.

Boundary reactions, cytosol, leaves the system: lactate; acetate; CO2; coenzyme B12; formate.

Boundary reactions, extracellular space, leaves the system: Tungstate; Lanthanum+3.